SRR9205701.asm1 (Gibbons-Lab/2021_microbiome_course_data): Methylglyoxal Metabolism
Organism: an organism or community that the file does not name
5 reactions and 7 genes.
The model file names no subsystems; reactions are grouped by the subsystem or pathway that their identifiers have in BiGG, VMH, KEGG or MetaCyc, so a group may be only a fragment of its pathway.

- H2O + (R)-S-Lactoylglutathione -> Reduced glutathione + H+ + D-Lactate in the cytosol. Hydroxyacylglutathione hydrolase (EC 3.1.2.6), encoded by k141_31_239.
- Dihydroxyacetone phosphate -> Methylglyoxal + Phosphate in the cytosol. Methylglyoxal synthase (EC 4.2.3.3), encoded by k141_71_213 (can also be spontaneous).
- H+ + Methylglyoxal + NADPH -> Acetol cytosol + NADP+ in the cytosol. Aldose reductase (methylglyoxal) (EC 1.1.1.-), encoded by k141_28_43 or k141_31_117 or k141_31_238 or k141_71_113.
- H+ + Methylglyoxal + NADH -> D-Lactaldehyde + NAD+ in the cytosol. D-Lactaldehyde:NAD+ 1-oxidoreductase (EC 1.1.1.78, 1.1.1.79), encoded by k141_28_43 or k141_71_113.
- H+ + D-Lactaldehyde + NADH <-> (R)-Propane-1,2-diol + NAD+ in the cytosol. Lacaldehyde reductase (R-propane-1,2-diol forming) (EC 1.1.1.77), encoded by k141_28_43 or k141_41_27 or k141_71_113.